Sphingolipid metabolism in Enterococcus durans
Subsystem of 53345.74 (emmamglass/PATHGENN), a genome-scale metabolic model of Enterococcus durans. It holds 4 reactions and 8 genes.
The model file names no subsystems; reactions are grouped by the subsystem or pathway that their identifiers have in BiGG, VMH, KEGG or MetaCyc, so a group may be only a fragment of its pathway.
Identifiers like vir:X953_15095 are KEGG genes, often of other species, which seem to stand in for this genome's matching genes.

- Sulfatide + H2O ⇌ Cerebroside + Sulfate + H+ in the cytosol. Sulfatide sulfohydrolase (EC 3.1.6.1, 3.1.6.8), encoded by vir:X953_15095.
- 5-acetamido-3,5-dideoxy-D-glycero-beta-D-galacto-non-2-ulopyranosonate + Cerebroside ⇌ GM4 + H2O in the cytosol. Acylneuraminyl hydrolase (EC 3.2.1.18), encoded by tpyo:X956_00875.
- Digalactosylceramide + H2O ⇌ beta D-Galactose + Cerebroside in the cytosol. Digalactosylceramide galactohydrolase (EC 3.2.1.22), encoded by edu:LIU_09235 or ega:AL523_16740.
- LacCer + H2O ⇌ Glucocerebroside + alpha-D-Galactose in the cytosol. R06099 (EC 3.2.1.23), encoded by edu:LIU_09225 or alus:STSP2_02529 or edu:LIU_09230 or lrs:PX52LOC_03356.

Genes: vir:X953_15095, tpyo:X956_00875, edu:LIU_09235, ega:AL523_16740, edu:LIU_09225, alus:STSP2_02529, edu:LIU_09230, lrs:PX52LOC_03356